Organism: Bos taurus
Category: Metabolite Pathway / Metabolic
Propagated by homology from SMP0022532

Description:
A triglyceride (TG, triacylglycerol, TAG, or triacylglyceride) is an ester derived from glycerol and three fatty acids. Triglycerides are the main constituents of body fat in humans and other animals, as well as vegetable fat. They are also present in the blood to enable the bidirectional transference of adipose fat and blood glucose from the liver, and are a major component of human skin oils. (Wikipedia) De novo biosynthesis of triglycerides is also known as the phosphatidic acid pathway, and it is mainly associated with the liver and adipose tissue. All membrane-localized enzymes are coloured dark green in the image. First, dihydroxyacetone phosphate (or glycerone phosphate) from glycolysis is used by the cytosolic enzyme glycerol-3-phosphate dehydrogenase [NAD(+)] to synthesize sn-glycerol 3-phosphate. Second, the mitochondrial outer membrane enzyme glycerol-3-phosphate acyltransferase esterifies an acyl-group to the sn-1 position of sn-glycerol 3-phosphate to form 1-acyl-sn-glycerol 3-phosphate (lysophosphatidic acid or LPA). The next three steps are localized to the endoplasmic reticulum membrane. The enzyme 1-acyl-sn-glycerol-3-phosphate acyltransferase converts LPA into phosphatidic acid (1,2-diacyl-sn-glycerol 3-phosphate) by esterifying an acyl-group to the sn-2 position of the glycerol backbone. Next, magnesium-dependent phosphatidate phosphatase catalyzes the conversion of phosphatidic acid into diacylglycerol. Last, the enzyme diacylglycerol O-acyltransferase synthesizes triacylglycerol from diacylglycerol and a fatty acyl-CoA.

Proteins:
Glycerol-3-phosphate dehydrogenase [NAD(+)], cytoplasmic (GPD1, Q5EA88)

Metabolites:
Clupanodonoyl-CoA; Coenzyme A; DG(18:1(9Z)/22:5(7Z,10Z,13Z,16Z,19Z)/0:0); Dihydroxyacetone phosphate; Glycerol 3-phosphate; Hydrogen Ion; LysoPA(18:1(9Z)/0:0); NAD; NADH; Oleoyl-CoA; PA(18:1(9Z)/22:5(7Z,10Z,13Z,16Z,19Z)); Phosphate; TG(18:1(9Z)/22:5(7Z,10Z,13Z,16Z,19Z)/18:1(9Z)); Water

Reactions among these elements:
1. Dihydroxyacetone phosphate + NADH => Glycerol 3-phosphate + NAD; catalysed by Glycerol-3-phosphate dehydrogenase [NAD(+)], cytoplasmic (GPD1)
2. Oleoyl-CoA + Glycerol 3-phosphate => Coenzyme A + LysoPA(18:1(9Z)/0:0); catalysed by Glycerol-3-phosphate acyltransferase (GNPAT), glycerol-3-phosphate acyltransferase
3. LysoPA(18:1(9Z)/0:0) + Clupanodonoyl-CoA => Coenzyme A + PA(18:1(9Z)/22:5(7Z,10Z,13Z,16Z,19Z)); catalysed by 1-Acyl-sn-glycerol-3-phosphate acyltransferase (AGPAT1)
4. PA(18:1(9Z)/22:5(7Z,10Z,13Z,16Z,19Z)) + Water => DG(18:1(9Z)/22:5(7Z,10Z,13Z,16Z,19Z)/0:0) + Phosphate; catalysed by Phosphatidate phosphatase
5. DG(18:1(9Z)/22:5(7Z,10Z,13Z,16Z,19Z)/0:0) + Oleoyl-CoA => TG(18:1(9Z)/22:5(7Z,10Z,13Z,16Z,19Z)/18:1(9Z)) + Coenzyme A; catalysed by Diacylglycerol O-acyltransferase

References:
PMID 16305752, PMID 16276094, PMID 11860120, PMID 19393038, PMID 11827942, PMID 12077321

Pathway: De Novo Triacylglycerol Biosynthesis TG(18:1(9Z)/22:5(7Z,10Z,13Z,16Z,19Z)/18:1(9Z)) (SMP0155225)